SRR9205627.asm1 (Gibbons-Lab/2021_microbiome_course_data): One carbon pool by folate
Organism: an organism or community that the file does not name
3 reactions and 4 genes.
The model file names no subsystems; reactions are grouped by the subsystem or pathway that their identifiers have in BiGG, VMH, KEGG or MetaCyc, so a group may be only a fragment of its pathway.

1. Dihydrofolate reductase (NAD+) (DHFR2i), EC 1.5.1.3
   7,8-Dihydrofolate + H+ + NADH -> NAD+ + 5,6,7,8-Tetrahydrofolate  (cytosol)
   Genes: k141_75_214
   KEGG R00936; MetaNetX MNXR97402

2. Glycine cleavage complex (GCCb), EC 2.1.2.10
   S Aminomethyldihydrolipoylprotein CH6NS2X + 5,6,7,8-Tetrahydrofolate -> Dihydrolipolprotein H2S2X + 5,10-Methylenetetrahydrofolate + Ammonium  (cytosol)
   Genes: k141_111_6 or (k141_111_6 and k141_28_4)
   KEGG R04125; MetaNetX MNXR100068

3. FGFT_1
   N1-(5-Phospho-D-ribosyl)glycinamide + H2O + 5,10-Methenyltetrahydrofolate -> N2-Formyl-N1-(5-phospho-D-ribosyl)glycinamide + 2 H+ + 5,6,7,8-Tetrahydrofolate  (cytosol)
   Genes: k141_92_59